One subsystem of 382_genome (pavan-kumar-s/community_modelling), a genome-scale metabolic model of an organism or community that the file does not name: 33 reactions and 1 gene.

reaction | equation | compartment | EC | gene rule | PMID
Butanoate:CoA ligase (AMP-forming) | ATP + CoA + Butyrate -> PPi + H+ + AMP + Butyryl-CoA | cytosol | 6.2.1.3 | NODE_1_369356_367674 | -
Palmitate:CoA ligase (AMP-forming) | ATP + CoA + Palmitate -> PPi + H+ + AMP + Palmitoyl-CoA | cytosol | 6.2.1.3 | NODE_1_369356_367674 | -
FACOAL140(ISO) | ATP + CoA + fa1 -> PPi + AMP + fa1coa | cytosol | 6.2.1.3 | NODE_1_369356_367674 | -
FACOAL150(anteiso) | ATP + CoA + fa4 -> PPi + AMP + fa4coa | cytosol | 6.2.1.3 | NODE_1_369356_367674 | -
FACOAL150(ISO) | ATP + CoA + fa3 -> PPi + AMP + fa3coa | cytosol | 6.2.1.3 | NODE_1_369356_367674 | -
FACOAL160(ISO) | ATP + CoA + fa6 -> PPi + AMP + fa6coa | cytosol | 6.2.1.3 | NODE_1_369356_367674 | -
FACOAL170(anteiso) | ATP + CoA + fa12 -> PPi + AMP + fa12coa | cytosol | 6.2.1.3 | NODE_1_369356_367674 | -
FACOAL170(ISO) | ATP + CoA + fa11 -> PPi + AMP + fa11coa | cytosol | 6.2.1.3 | NODE_1_369356_367674 | -
acyl-coenzyme A ligase | ATP + CoA + Myristic acid -> PPi + H+ + AMP + Myristoyl-CoA | cytosol | 6.2.1.3 | NODE_1_369356_367674 | -
fatty-acid-CoA ligase (decanoate transport via vectoral Co-A coupling) | ATP [cytosol] + CoA [cytosol] + H+ [extracellular space] + Decanoate [extracellular space] -> PPi [cytosol] + 2 H+ [cytosol] + AMP [cytosol] + Decanoyl-CoA [cytosol] | several | 6.2.1.3 | NODE_1_369356_367674 | -
fatty-acid-CoA ligase (dodecanoate transport via vectoral Co-A coupling) | ATP [cytosol] + CoA [cytosol] + H+ [extracellular space] + ddca [extracellular space] -> PPi [cytosol] + 2 H+ [cytosol] + AMP [cytosol] + Lauroyl-CoA [cytosol] | several | 6.2.1.3 | NODE_1_369356_367674 | -
fatty-acid-CoA ligase (tetradecanoate transport via vectoral Co-A coupling) | ATP [cytosol] + CoA [cytosol] + H+ [extracellular space] + Myristic acid [extracellular space] -> PPi [cytosol] + 2 H+ [cytosol] + AMP [cytosol] + Myristoyl-CoA [cytosol] | several | 6.2.1.3 | NODE_1_369356_367674 | -
fatty-acid-CoA ligase (tetradecenoate transport via vectoral Co-A coupling) | ATP [cytosol] + CoA [cytosol] + H+ [extracellular space] + tetradecenoate [extracellular space] -> PPi [cytosol] + H+ [cytosol] + AMP [cytosol] + Tetradecenoyl-CoA [cytosol] | several | 6.2.1.3 | NODE_1_369356_367674 | -
fatty-acid-CoA ligase (hexadecanoate transport via vectoral Co-A coupling) | ATP [cytosol] + CoA [cytosol] + H+ [extracellular space] + Palmitate [extracellular space] -> PPi [cytosol] + 2 H+ [cytosol] + AMP [cytosol] + Palmitoyl-CoA [cytosol] | several | 6.2.1.3 | NODE_1_369356_367674 | -
fatty-acid-CoA ligase (hexadecenoate transport via vectoral Co-A coupling) | ATP [cytosol] + CoA [cytosol] + H+ [extracellular space] + hexadecenoate [extracellular space] -> PPi [cytosol] + H+ [cytosol] + AMP [cytosol] + Hexadecenoyl-CoA [cytosol] | several | 6.2.1.3 | NODE_1_369356_367674 | -
fatty-acid-CoA ligase (octadecanoate transport via vectoral Co-A coupling) | ATP [cytosol] + CoA [cytosol] + H+ [extracellular space] + ocdca [extracellular space] -> PPi [cytosol] + 2 H+ [cytosol] + AMP [cytosol] + strcoa [cytosol] | several | 6.2.1.3 | NODE_1_369356_367674 | -
fatty-acid-CoA ligase (octadecenoate transport via vectoral Co-A coupling) | ATP [cytosol] + CoA [cytosol] + H+ [extracellular space] + octadecenoate [extracellular space] -> PPi [cytosol] + H+ [cytosol] + AMP [cytosol] + Octadecenoyl-CoA [cytosol] | several | 6.2.1.3 | NODE_1_369356_367674 | -
fatty-acid-CoA ligase (hexanoate transport via vectoral Co-A coupling) | ATP [cytosol] + CoA [cytosol] + H+ [extracellular space] + Hexanoate [extracellular space] -> PPi [cytosol] + 2 H+ [cytosol] + AMP [cytosol] + Hexanoyl-CoA [cytosol] | several | 6.2.1.3 | NODE_1_369356_367674 | -
fatty-acid-CoA ligase (octanoate transport via vectoral Co-A coupling) | ATP [cytosol] + CoA [cytosol] + H+ [extracellular space] + octanoate [extracellular space] -> PPi [cytosol] + 2 H+ [cytosol] + AMP [cytosol] + Octanoyl-CoA [cytosol] | several | 6.2.1.3 | NODE_1_369356_367674 | -
octanoyl-CoA ligase | ATP + CoA + octanoate -> PPi + H+ + AMP + Octanoyl-CoA | cytosol | 6.2.1.3 | NODE_1_369356_367674 | -
fatty-acid--CoA ligase (octadecynoate) | ATP + CoA + octadecynoate -> PPi + AMP + Octadecynoyl-CoA | cytosol | 6.2.1.3 | NODE_1_369356_367674 | -
acyl-coenzyme A ligase | ATP + CoA + ocdca -> PPi + H+ + AMP + strcoa | cytosol | 6.2.1.3 | NODE_1_369356_367674 | -
acyl-coenzyme A ligase | ATP + CoA + ddca -> PPi + H+ + AMP + Lauroyl-CoA | cytosol | 6.2.1.3 | NODE_1_369356_367674 | -
fatty-acid--CoA ligase (decanoate), peroxisomal | ATP + CoA + Decanoate -> PPi + H+ + AMP + Decanoyl-CoA | cytosol | 6.2.1.3 | NODE_1_369356_367674 | -
fatty-acid--CoA ligase (Iso-C16:1) | ATP + CoA + Fatty acid (Iso-C16:1) <-> PPi + H+ + AMP + Iso-C16:1 CoA | cytosol | 6.2.1.3 | NODE_1_369356_367674 | -
fatty-acid--CoA ligase (anteiso-C17:1) | ATP + CoA + Fatty acid (Anteiso-C17:1) <-> PPi + H+ + AMP + Anteiso-C17:1 CoA | cytosol | 6.2.1.3 | NODE_1_369356_367674 | -
fatty-acid--CoA ligase (Iso-C17:1) | ATP + CoA + Fatty acid (Iso-C17:1) <-> PPi + H+ + AMP + Iso-C17:1 CoA | cytosol | 6.2.1.3 | NODE_1_369356_367674 | -
fatty-acid--CoA ligase (Iso-C14:0) | ATP + CoA + fa1 -> PPi + AMP + Iso-C14:0 CoA | cytosol | 6.2.1.3 | NODE_1_369356_367674 | -
fatty-acid--CoA ligase (anteiso-C15:0) | ATP + CoA + fa4 -> PPi + AMP + Anteiso-C15:0 CoA | cytosol | 6.2.1.3 | NODE_1_369356_367674 | -
fatty-acid--CoA ligase (Iso-C15:0) | ATP + CoA + fa3 -> PPi + AMP + Iso-C15:0 CoA | cytosol | 6.2.1.3 | NODE_1_369356_367674 | -
fatty-acid--CoA ligase (Iso-C16:0) | ATP + CoA + fa6 -> PPi + AMP + Iso-C16:0 CoA | cytosol | 6.2.1.3 | NODE_1_369356_367674 | -
fatty-acid--CoA ligase (Iso-C17:0) | ATP + CoA + fa11 -> PPi + AMP + Iso-C17:0 CoA | cytosol | 6.2.1.3 | NODE_1_369356_367674 | -
acyl coa transferase (c18:1(c9)) | ATP + CoA + Oleate -> PPi + H+ + AMP + cis-octadec-9-enoyl-coa | cytosol | 6.2.1.3 | NODE_1_369356_367674 | -

Subsystem: linoleate biosynthesis II (animals)